EMBL GEMs Staphylococcus equorum KS1039: Methionine Metabolism
Organism: Staphylococcus equorum KS1039
21 reactions and 14 genes.
The model file names no subsystems; reactions are grouped by the subsystem or pathway that their identifiers have in BiGG, VMH, KEGG or MetaCyc, so a group may be only a fragment of its pathway.

1. Homoserine O trans acetylase, EC 2.3.1.31
   Acetyl-CoA + L-Homoserine ⇌ CoA + O Acetyl L homoserine  (cytosol)
   Genes: WP_002506226.1 or WP_056935956.1

2. O acetylhomoserine  thiol  lyase, EC 2.5.1.49
   Hydrogen sulfide + O Acetyl L homoserine → Acetate + H+ + L-Homocysteine  (cytosol)
   Genes: WP_056935956.1

3. Cystathionine beta synthase, EC 4.2.1.22
   L-Homocysteine + L-Serine → L-Cystathionine + H2O  (cytosol)
   Genes: WP_056936083.1

4. Cystathionine b-lyase, EC 4.4.1.8
   L-Cystathionine + H2O → L-Homocysteine + Ammonium + Pyruvate  (cytosol)
   Genes: metC [WP_021339286_1]

5. Homocysteine S-methyltransferase, EC 2.1.1.10
   S-Adenosyl-L-methionine + L-Homocysteine → S-Adenosyl-L-homocysteine + H+ + L-Methionine  (cytosol)
   Genes: WP_056935135.1 or WP_056935281.1

6. S-adenosylhomocysteine nucleosidase, EC 3.2.2.9
   S-Adenosyl-L-homocysteine + H2O → Adenine + S-Ribosyl-L-homocysteine  (cytosol)
   Genes: WP_002507451.1

7. S-ribosylhomocysteine cleavage enzyme, EC 4.4.1.21
   S-Ribosyl-L-homocysteine → 4,5-dihydroxy-2,3-pentanedione + L-Homocysteine  (cytosol)
   Genes: I6I25_RS02620 [WP_002507050_1]

8. 4,5-dihydroxy-2,3-pentanedione cyclization (spontaneous)
   4,5-dihydroxy-2,3-pentanedione → H2O + 4-hydroxy-5-methyl-3(2H)-furanone  (cytosol)
   Genes: none (spontaneous)

9. Homocysteine Methyltransferase, EC 2.1.1.10
   L-Homocysteine + S-Methyl-L-methionine → H+ + 2 L-Methionine  (cytosol)
   Genes: WP_056935281.1

10. Methionine adenosyltransferase, EC 2.5.1.6
   ATP + H2O + L-Methionine → S-Adenosyl-L-methionine + Phosphate + Diphosphate  (cytosol)
   Genes: metK [WP_002507273_1]

11. Cytosine 5 methyltransferase, EC 2.1.1.37
   S-Adenosyl-L-methionine + Cytosine ⇌ S-Adenosyl-L-homocysteine + H+ + 5-Methylcytosine  (cytosol)

12. Methionine g lyase, EC 4.4.1.11
   H2O + L-Methionine → 2-Oxobutanoate + Ammonium + Methanethiol  (cytosol)
   Genes: I6I25_RS06205 [WP_021338777_1]

13. Methionine oxidation (spontaneous)
   Hydrogen peroxide + L-Methionine → H2O + L-Methionine Sulfoxide  (cytosol)
   Genes: none (spontaneous)

14. L-methionine-S-oxide reductase, EC 1.8.4.14
   L-Methionine Sulfoxide + Reduced thioredoxin → H2O + L-Methionine + Oxidized thioredoxin  (cytosol)
   Genes: WP_002506422.1

15. Methionine oxidation 2 (spontaneous)
   Hydrogen peroxide + L-Methionine → H2O + L-methionine-R-sulfoxide  (cytosol)
   Genes: none (spontaneous)

16. L-methionine-R-sulfoxide reductase, EC 1.8.4.14
   L-methionine-R-sulfoxide + Reduced thioredoxin → H2O + L-Methionine + Oxidized thioredoxin  (cytosol)
   Genes: WP_002506422.1

17. Methionine synthase, EC 2.1.1.13
   5-Methyltetrahydrofolate + L-Homocysteine → H+ + L-Methionine + 5,6,7,8-Tetrahydrofolate  (cytosol)
   Genes: WP_056935134.1 and WP_056935135.1

18. Homoserine O-succinyltransferase, EC 2.3.1.46
   L-Homoserine + Succinyl-CoA → CoA + O-Succinyl-L-homoserine  (cytosol)

19. O-succinylhomoserine lyase (L-cysteine), EC 2.5.1.48
   L-Cysteine + O-Succinyl-L-homoserine → L-Cystathionine + H+ + Succinate  (cytosol)
   Genes: I6I25_RS11265 [WP_002506150_1] or WP_056935956.1

20. O-succinylhomoserine lyase (H2S), EC 2.5.1.48
   Hydrogen sulfide + O-Succinyl-L-homoserine → H+ + L-Homocysteine + Succinate  (cytosol)
   Genes: WP_056935956.1

21. O succinylhomoserine lyase  elimination   reversible, EC 4.2.99.9
   H2O + O-Succinyl-L-homoserine → 2-Oxobutanoate + H+ + Ammonium + Succinate  (cytosol)
   Genes: I6I25_RS00250 [WP_002506582_1]

Genes: WP_002507451.1, WP_056935956.1, metC, WP_056936083.1, WP_056935135.1, WP_056935281.1, WP_002506226.1, metK, I6I25_RS06205, WP_056935134.1, WP_002506422.1, I6I25_RS02620, I6I25_RS11265, I6I25_RS00250